# Fatty acid metabolism - Aliiphycobium algicola
KEGG pathway aalc01212
Organism: Aliiphycobium algicola (Prokaryotes > Bacteria > Alphaproteobacteria > Aliiphycobium)
The steps and any description are KEGG's general ones. This genome's genes are matched to them by orthology.
Only part of this genome's gene assignments is listed here.
Class: Pathway map

## Reactions
  Acetyl-[acyl-carrier protein] + Malonyl-[acyl-carrier protein] => Acetoacetyl-[acp]. Acetyl-[acyl-carrier protein] + Malonyl-[acyl-carrier protein] <=> Acetoacetyl-[acp] + CO2 + Acyl-carrier protein (R04355, EC 2.3.1.179, 2.3.1.41). Catalysed by 3-oxoacyl-[acyl-carrier-protein] synthase I: fabB (U5922_009030); 3-oxoacyl-[acyl-carrier-protein] synthase II: fabF (U5922_008180).
  (3R)-3-Hydroxybutanoyl-[acyl-carrier protein] => But-2-enoyl-[acyl-carrier protein]. (3R)-3-Hydroxybutanoyl-[acyl-carrier protein] <=> But-2-enoyl-[acyl-carrier protein] + H2O (R04428, EC 4.2.1.59). Catalysed by 3-hydroxyacyl-[acyl-carrier protein] dehydratase / trans-2-decenoyl-[acyl-carrier protein] isomerase: fabA (U5922_009035).
  Butyryl-[acp] + Malonyl-[acyl-carrier protein] => 3-Oxohexanoyl-[acp]. Butyryl-[acp] + Malonyl-[acyl-carrier protein] <=> 3-Oxohexanoyl-[acp] + CO2 + Acyl-carrier protein (R04952, EC 2.3.1.179, 2.3.1.41). Catalysed by 3-oxoacyl-[acyl-carrier-protein] synthase I: fabB; 3-oxoacyl-[acyl-carrier-protein] synthase II: fabF.
  (3R)-3-Hydroxyhexanoyl-[acyl-carrier protein] => trans-Hex-2-enoyl-[acp]. (3R)-3-Hydroxyhexanoyl-[acyl-carrier protein] <=> trans-Hex-2-enoyl-[acp] + H2O (R04954, EC 4.2.1.59). Catalysed by 3-hydroxyacyl-[acyl-carrier protein] dehydratase / trans-2-decenoyl-[acyl-carrier protein] isomerase: fabA.
  Hexanoyl-[acp] + Malonyl-[acyl-carrier protein] => 3-Oxooctanoyl-[acp]. Hexanoyl-[acp] + Malonyl-[acyl-carrier protein] <=> 3-Oxooctanoyl-[acp] + CO2 + Acyl-carrier protein (R04957, EC 2.3.1.179, 2.3.1.41). Catalysed by 3-oxoacyl-[acyl-carrier-protein] synthase I: fabB; 3-oxoacyl-[acyl-carrier-protein] synthase II: fabF.
  (3R)-3-Hydroxyoctanoyl-[acyl-carrier protein] => trans-Oct-2-enoyl-[acp]. (3R)-3-Hydroxyoctanoyl-[acyl-carrier protein] <=> trans-Oct-2-enoyl-[acp] + H2O (R04537, EC 4.2.1.59). Catalysed by 3-hydroxyacyl-[acyl-carrier protein] dehydratase / trans-2-decenoyl-[acyl-carrier protein] isomerase: fabA.
  Octanoyl-[acp] + Malonyl-[acyl-carrier protein] => 3-Oxodecanoyl-[acp]. Octanoyl-[acp] + Malonyl-[acyl-carrier protein] <=> 3-Oxodecanoyl-[acp] + CO2 + Acyl-carrier protein (R04960, EC 2.3.1.179, 2.3.1.41). Catalysed by 3-oxoacyl-[acyl-carrier-protein] synthase I: fabB; 3-oxoacyl-[acyl-carrier-protein] synthase II: fabF.
  (3R)-3-Hydroxydecanoyl-[acyl-carrier protein] => trans-Dec-2-enoyl-[acp]. (3R)-3-Hydroxydecanoyl-[acyl-carrier protein] <=> trans-Dec-2-enoyl-[acp] + H2O (R04535, EC 4.2.1.59). Catalysed by 3-hydroxyacyl-[acyl-carrier protein] dehydratase / trans-2-decenoyl-[acyl-carrier protein] isomerase: fabA.
  Decanoyl-[acp] + Malonyl-[acyl-carrier protein] => 3-Oxododecanoyl-[acp]. Decanoyl-[acp] + Malonyl-[acyl-carrier protein] <=> 3-Oxododecanoyl-[acp] + CO2 + Acyl-carrier protein (R04963, EC 2.3.1.179, 2.3.1.41). Catalysed by 3-oxoacyl-[acyl-carrier-protein] synthase I: fabB; 3-oxoacyl-[acyl-carrier-protein] synthase II: fabF.
  (3R)-3-Hydroxydodecanoyl-[acyl-carrier protein] => trans-Dodec-2-enoyl-[acp]. (3R)-3-Hydroxydodecanoyl-[acyl-carrier protein] <=> trans-Dodec-2-enoyl-[acp] + H2O (R04965, EC 4.2.1.59). Catalysed by 3-hydroxyacyl-[acyl-carrier protein] dehydratase / trans-2-decenoyl-[acyl-carrier protein] isomerase: fabA.
  Dodecanoyl-[acyl-carrier protein] + Malonyl-[acyl-carrier protein] => 3-Oxotetradecanoyl-[acp]. Dodecanoyl-[acyl-carrier protein] + Malonyl-[acyl-carrier protein] <=> 3-Oxotetradecanoyl-[acp] + CO2 + Acyl-carrier protein (R04726, EC 2.3.1.179, 2.3.1.41). Catalysed by 3-oxoacyl-[acyl-carrier-protein] synthase I: fabB; 3-oxoacyl-[acyl-carrier-protein] synthase II: fabF.
  (3R)-3-Hydroxytetradecanoyl-[acyl-carrier protein] => trans-Tetradec-2-enoyl-[acp]. (3R)-3-Hydroxytetradecanoyl-[acyl-carrier protein] <=> trans-Tetradec-2-enoyl-[acp] + H2O (R04568, EC 4.2.1.59). Catalysed by 3-hydroxyacyl-[acyl-carrier protein] dehydratase / trans-2-decenoyl-[acyl-carrier protein] isomerase: fabA.
  Tetradecanoyl-[acp] + Malonyl-[acyl-carrier protein] => 3-Oxohexadecanoyl-[acp]. Tetradecanoyl-[acp] + Malonyl-[acyl-carrier protein] <=> 3-Oxohexadecanoyl-[acp] + CO2 + Acyl-carrier protein (R04968, EC 2.3.1.179, 2.3.1.41). Catalysed by 3-oxoacyl-[acyl-carrier-protein] synthase I: fabB; 3-oxoacyl-[acyl-carrier-protein] synthase II: fabF.
  (3R)-3-Hydroxypalmitoyl-[acyl-carrier protein] => trans-Hexadec-2-enoyl-[acp]. (3R)-3-Hydroxypalmitoyl-[acyl-carrier protein] <=> trans-Hexadec-2-enoyl-[acp] + H2O (R04544, EC 4.2.1.59). Catalysed by 3-hydroxyacyl-[acyl-carrier protein] dehydratase / trans-2-decenoyl-[acyl-carrier protein] isomerase: fabA.
  Acetyl-CoA => Malonyl-CoA. ATP + Acetyl-CoA + HCO3- <=> ADP + Orthophosphate + Malonyl-CoA (R00742, EC 6.4.1.2). Catalysed by acetyl-CoA carboxylase, biotin carboxylase subunit: accC (U5922_007105).
  Hexadecanoyl-[acp] => 3-Oxostearoyl-[acp]. Hexadecanoyl-[acp] + Malonyl-[acyl-carrier protein] <=> 3-Oxostearoyl-[acp] + Acyl-carrier protein + CO2 (R07762, EC 2.3.1.179, 2.3.1.41). Catalysed by 3-oxoacyl-[acyl-carrier-protein] synthase I: fabB; 3-oxoacyl-[acyl-carrier-protein] synthase II: fabF.
